One subsystem of Eubacterium rectale ERR1022318 (petemeng/metagenomics-best-practices), a genome-scale metabolic model of an organism or community that the file does not name: 5 reactions and 5 genes.
The model file names no subsystems; reactions are grouped by the subsystem or pathway that their identifiers have in BiGG, VMH, KEGG or MetaCyc, so a group may be only a fragment of its pathway.

1. Alanine Racemase, EC 5.1.1.1
   L-alanine <=> D-alanine  (cytosol)
   Genes: ERR1022318.contigs.RAST.CDS.2952

2. D-alanine--D-alanine ligase (EC 6.3.2.4)
   2 D-alanine + ATP => ADP + D-Alanyl-D-alanine + H+ + phosphate  (cytosol)

3. asparagine synthetase, EC 6.3.1.1
   L-aspartate + ATP + Ammonium => AMP + L-asparagine + H+ + Diphosphate  (cytosol)
   Genes: ERR1022318.contigs.RAST.CDS.2772

4. L-aspartate oxidase, EC 1.4.3.16
   L-aspartate + H2O + O2 => Hydrogen peroxide + Ammonium + Oxaloacetate  (cytosol)
   Genes: ERR1022318.contigs.RAST.CDS.1077

5. Aspartate Transaminase, EC 2.6.1.1
   2-Oxoglutarate + L-aspartate <=> L-glutamate + Oxaloacetate  (cytosol)
   Genes: ERR1022318.contigs.RAST.CDS.921 or ERR1022318.contigs.RAST.CDS.2126

Subsystem: Alanine and Aspartate Metabolism